# Biosynthesis of cofactors - Pseudoalteromonas sp. SM9913 (part 2 of 2)
KEGG pathway psm01240
Organism: Pseudoalteromonas sp. SM9913 (Prokaryotes > Bacteria > other Gammaproteobacteria > Pseudoalteromonas)
Genes are placed on KEGG's reference pathway by orthology. The organism may not use every step.

Lipoic acid biosynthesis, plants and bacteria, octanoyl-ACP => dihydrolipoyl-E2/H (module M00881, complete in this genome):
(1) Octanoyl-[acp] => [Lipoyl-carrier protein E2]-N6-octanoyl-L-lysine. Octanoyl-[acp] + Lipoyl-carrier protein E2 <=> [Lipoyl-carrier protein E2]-N6-octanoyl-L-lysine + Acyl-carrier protein (R12427, EC 2.3.1.181). Catalysed by lipoyl(octanoyl) transferase: lipB (PSM_A2006).
(2) [Lipoyl-carrier protein E2]-N6-octanoyl-L-lysine => Enzyme N6-(dihydrolipoyl)lysine. [Lipoyl-carrier protein E2]-N6-octanoyl-L-lysine + [Fe-S] cluster scaffold protein carrying a [4Fe-4S]2+ cluster + 2 S-Adenosyl-L-methionine + 2 Reduced [2Fe-2S] ferredoxin + 8 H+ <=> Enzyme N6-(dihydrolipoyl)lysine + [Fe-S] cluster scaffold protein + 2 Hydrogen sulfide + 4 Fe2+ + 2 L-Methionine + 2 5'-Deoxyadenosine + 2 Oxidized [2Fe-2S] ferredoxin (R12423, EC 2.8.1.8). Catalysed by lipoyl synthase: lipA (PSM_A2007).
(3) From the substrate of step 1: Octanoyl-[acp] => [Glycine cleavage system H]-N6-octanoyl-L-lysine. Octanoyl-[acp] + Glycine cleavage system H <=> [Glycine cleavage system H]-N6-octanoyl-L-lysine + Acyl-carrier protein (R12428, EC 2.3.1.181). Catalysed by lipoyl(octanoyl) transferase: lipB.
(4) [Glycine cleavage system H]-N6-octanoyl-L-lysine => Dihydrolipoylprotein. [Glycine cleavage system H]-N6-octanoyl-L-lysine + [Fe-S] cluster scaffold protein carrying a [4Fe-4S]2+ cluster + 2 S-Adenosyl-L-methionine + 2 Reduced [2Fe-2S] ferredoxin + 8 H+ <=> Dihydrolipoylprotein + [Fe-S] cluster scaffold protein + 2 Hydrogen sulfide + 4 Fe2+ + 2 L-Methionine + 2 5'-Deoxyadenosine + 2 Oxidized [2Fe-2S] ferredoxin (R12424, EC 2.8.1.8). Catalysed by lipoyl synthase: lipA.

Glutathione biosynthesis, glutamate => glutathione (module M00118, complete in this genome):
(1) L-Glutamate => gamma-L-Glutamyl-L-cysteine. ATP + L-Glutamate + L-Cysteine <=> ADP + Orthophosphate + gamma-L-Glutamyl-L-cysteine (R00894, EC 6.3.2.2). Catalysed by glutamate---cysteine ligase: gshA (PSM_A1010).
(2) gamma-L-Glutamyl-L-cysteine => Glutathione. ATP + gamma-L-Glutamyl-L-cysteine + Glycine <=> ADP + Orthophosphate + Glutathione (R00497, EC 6.3.2.3). Catalysed by glutathione synthase: gshB (PSM_A2577).

Pimeloyl-ACP biosynthesis, BioC-BioH pathway, malonyl-ACP => pimeloyl-ACP (module M00572, partly present):
(1) Malonyl-[acyl-carrier protein] => Malonyl-[acp] methyl ester. S-Adenosyl-L-methionine + Malonyl-[acyl-carrier protein] <=> S-Adenosyl-L-homocysteine + Malonyl-[acp] methyl ester (R09543, EC 2.1.1.197). Catalysed by malonyl-CoA O-methyltransferase: desthiobiotin biosynthesis (PSM_A1576).
(2) Malonyl-[acp] methyl ester => 3-Ketoglutaryl-[acp] methyl ester. Malonyl-[acp] methyl ester + Malonyl-[acyl-carrier protein] <=> 3-Ketoglutaryl-[acp] methyl ester + CO2 + Acyl-carrier protein (R10115, EC 2.3.1.179, 2.3.1.41). Catalysed by 3-oxoacyl-[acyl-carrier-protein] synthase I: fabB (PSM_A2145); 3-oxoacyl-[acyl-carrier-protein] synthase II: fabF (PSM_A1253).
(3) 3-Ketoglutaryl-[acp] methyl ester => 3-Hydroxyglutaryl-[acp] methyl ester. 3-Ketoglutaryl-[acp] methyl ester + NADPH + H+ <=> 3-Hydroxyglutaryl-[acp] methyl ester + NADP+ (R10116, EC 1.1.1.100). Catalysed by 3-oxoacyl-[acyl-carrier protein] reductase: PSM_A0446, fabG (PSM_A1251), fabG (PSM_A1505).
(4) 3-Hydroxyglutaryl-[acp] methyl ester => Enoylglutaryl-[acp] methyl ester. 3-Hydroxyglutaryl-[acp] methyl ester <=> Enoylglutaryl-[acp] methyl ester + H2O (R10117, EC 4.2.1.59). Catalysed by 3-hydroxyacyl-[acyl-carrier-protein] dehydratase: fabZ (PSM_A2088).
(5) Enoylglutaryl-[acp] methyl ester => Glutaryl-[acp] methyl ester. Reaction R10118. No gene is listed for this step.
(6) Glutaryl-[acp] methyl ester => 3-Ketopimeloyl-[acp] methyl ester. Glutaryl-[acp] methyl ester + Malonyl-[acyl-carrier protein] <=> 3-Ketopimeloyl-[acp] methyl ester + CO2 + Acyl-carrier protein (R10119, EC 2.3.1.179, 2.3.1.41). Catalysed by 3-oxoacyl-[acyl-carrier-protein] synthase I: fabB; 3-oxoacyl-[acyl-carrier-protein] synthase II: fabF.
(7) 3-Ketopimeloyl-[acp] methyl ester => 3-Hydroxypimeloyl-[acp] methyl ester. 3-Ketopimeloyl-[acp] methyl ester + NADPH + H+ <=> 3-Hydroxypimeloyl-[acp] methyl ester + NADP+ (R10120, EC 1.1.1.100). Catalysed by 3-oxoacyl-[acyl-carrier protein] reductase: PSM_A0446, fabG.
(8) 3-Hydroxypimeloyl-[acp] methyl ester => Enoylpimeloyl-[acp] methyl ester. 3-Hydroxypimeloyl-[acp] methyl ester <=> Enoylpimeloyl-[acp] methyl ester + H2O (R10121, EC 4.2.1.59). Catalysed by 3-hydroxyacyl-[acyl-carrier-protein] dehydratase: fabZ.
(9) Enoylpimeloyl-[acp] methyl ester => Pimeloyl-[acyl-carrier protein] methyl ester. Reaction R10122. No gene is listed for this step.
(10) Pimeloyl-[acyl-carrier protein] methyl ester => Pimeloyl-[acyl-carrier protein]. Pimeloyl-[acyl-carrier protein] methyl ester + H2O <=> Pimeloyl-[acyl-carrier protein] + Methanol (R09725, EC 3.1.1.85). Catalysed by pimeloyl-[acyl-carrier protein] methyl ester esterase: PSM_A2944.

Thiamine biosynthesis, prokaryotes, AIR (+ DXP/glycine) => TMP/TPP (module M00895, partly present):
(1) Sulfur-carrier protein => Adenylyl-[sulfur-carrier protein]. Reaction R07459. No gene is listed for this step.
(2) Adenylyl-[sulfur-carrier protein] => Thiocarboxy-[sulfur-carrier protein]. [Enzyme]-S-sulfanylcysteine + Adenylyl-[sulfur-carrier protein] + Reduced acceptor <=> AMP + Thiocarboxy-[sulfur-carrier protein] + [Enzyme]-cysteine + Acceptor (R07461, EC 2.8.1.4). Catalysed by tRNA uracil 4-sulfurtransferase: thiI (PSM_A0806).
(3) New starting compound: Glycine => Iminoglycine. Glycine + Oxygen <=> Iminoglycine + Hydrogen peroxide (R07463, EC 1.4.3.19). Catalysed by glycine oxidase: thiO (PSM_A0371).
(4) 1-Deoxy-D-xylulose 5-phosphate + Iminoglycine + Thiocarboxy-[sulfur-carrier protein] => 2-[(2R,5Z)-2-Carboxy-4-methylthiazol-5(2H)-ylidene]ethyl phosphate. 1-Deoxy-D-xylulose 5-phosphate + Iminoglycine + Thiocarboxy-[sulfur-carrier protein] <=> 2-[(2R,5Z)-2-Carboxy-4-methylthiazol-5(2H)-ylidene]ethyl phosphate + Sulfur-carrier protein + 2 H2O (R10247, EC 2.8.1.10). Catalysed by thiazole synthase: thiG (PSM_A0373).
(5) 2-[(2R,5Z)-2-Carboxy-4-methylthiazol-5(2H)-ylidene]ethyl phosphate => 2-(2-Carboxy-4-methylthiazol-5-yl)ethyl phosphate. Reaction R09977. No gene is listed for this step.
(6) New starting compound: Aminoimidazole ribotide => 4-Amino-2-methyl-5-(phosphooxymethyl)pyrimidine. Aminoimidazole ribotide + S-Adenosyl-L-methionine <=> 4-Amino-2-methyl-5-(phosphooxymethyl)pyrimidine + 5'-Deoxyadenosine + L-Methionine + Formate + CO (R03472, EC 4.1.99.17). Catalysed by phosphomethylpyrimidine synthase: thiC (PSM_A0370).
(7) 4-Amino-2-methyl-5-(phosphooxymethyl)pyrimidine => 4-Amino-5-hydroxymethyl-2-methylpyrimidine diphosphate. ATP + 4-Amino-2-methyl-5-(phosphooxymethyl)pyrimidine <=> ADP + 4-Amino-5-hydroxymethyl-2-methylpyrimidine diphosphate (R04509, EC 2.7.4.7). Catalysed by hydroxymethylpyrimidine kinase / phosphomethylpyrimidine kinase / thiamine-phosphate diphosphorylase: thiDE (PSM_A0374).
(8) 4-Amino-5-hydroxymethyl-2-methylpyrimidine diphosphate + 2-(2-Carboxy-4-methylthiazol-5-yl)ethyl phosphate => Thiamin monophosphate. 4-Amino-5-hydroxymethyl-2-methylpyrimidine diphosphate + 2-(2-Carboxy-4-methylthiazol-5-yl)ethyl phosphate <=> Thiamin monophosphate + Diphosphate + CO2 (R10712, EC 2.5.1.3). Catalysed by hydroxymethylpyrimidine kinase / phosphomethylpyrimidine kinase / thiamine-phosphate diphosphorylase: thiDE.
(9) Thiamin monophosphate => Thiamin diphosphate. ATP + Thiamin monophosphate <=> ADP + Thiamin diphosphate (R00617, EC 2.7.4.16). Catalysed by thiamine-monophosphate kinase: PSM_A0708.

De novo pyrimidine biosynthesis, glutamine (+ PRPP) => UMP (module M00051, partly present):
(1) L-Glutamine => Carbamoyl phosphate. 2 ATP + L-Glutamine + HCO3- + H2O <=> 2 ADP + Orthophosphate + L-Glutamate + Carbamoyl phosphate (R00575, EC 6.3.5.5). Catalysed by carbamoyl-phosphate synthase large subunit: carB (PSM_A1787); carbamoyl-phosphate synthase small subunit: carA (PSM_A1788).
(2) Carbamoyl phosphate => N-Carbamoyl-L-aspartate. Carbamoyl phosphate + L-Aspartate <=> Orthophosphate + N-Carbamoyl-L-aspartate (R01397, EC 2.1.3.2). Catalysed by aspartate carbamoyltransferase catalytic subunit: pyrB (PSM_A0832).
(3) N-Carbamoyl-L-aspartate => (S)-Dihydroorotate. (S)-Dihydroorotate + H2O <=> N-Carbamoyl-L-aspartate (R01993, EC 3.5.2.3). Catalysed by dihydroorotase: pyrC (PSM_A1841).
(4) (S)-Dihydroorotate => Orotate. (S)-Dihydroorotate + Quinone <=> Orotate + Hydroquinone (R01868, EC 1.3.5.2). Catalysed by dihydroorotate dehydrogenase: pyrD (PSM_A1641).
(5) Orotate + 5-Phospho-alpha-D-ribose 1-diphosphate => Orotidine 5'-phosphate. Orotidine 5'-phosphate + Diphosphate <=> Orotate + 5-Phospho-alpha-D-ribose 1-diphosphate (R01870, EC 2.4.2.10). Catalysed by orotate phosphoribosyltransferase: pyrE (PSM_A2836).
(6) Orotidine 5'-phosphate => UMP. Orotidine 5'-phosphate <=> UMP + CO2 (R00965, EC 4.1.1.23). Catalysed by orotidine-5'-phosphate decarboxylase: pyrF (PSM_A1472).

Pantothenate biosynthesis, valine/L-aspartate => pantothenate (module M00119, partly present):
(1) L-Valine <=> 3-Methyl-2-oxobutanoic acid. L-Valine + 2-Oxoglutarate <=> 3-Methyl-2-oxobutanoic acid + L-Glutamate (R01214, EC 2.6.1.42). Catalysed by branched-chain amino acid aminotransferase: ilvE (PSM_A1730).
(2) 3-Methyl-2-oxobutanoic acid => 2-Dehydropantoate. 5,10-Methylenetetrahydrofolate + 3-Methyl-2-oxobutanoic acid + H2O <=> Tetrahydrofolate + 2-Dehydropantoate (R01226, EC 2.1.2.11). Catalysed by 3-methyl-2-oxobutanoate hydroxymethyltransferase: panB (PSM_A2458).
(3) 2-Dehydropantoate => (R)-Pantoate. (R)-Pantoate + NADP+ <=> 2-Dehydropantoate + NADPH + H+ (R02472, EC 1.1.1.169). Catalysed by 2-dehydropantoate 2-reductase: PSM_A0807.
(4) New starting compound: L-Aspartate => beta-Alanine. Reaction R00489. No gene is listed for this step.
(5) (R)-Pantoate + beta-Alanine => Pantothenate. ATP + (R)-Pantoate + beta-Alanine <=> AMP + Diphosphate + Pantothenate (R02473, EC 6.3.2.1). Catalysed by pantoate--beta-alanine ligase: panC (PSM_A2459).

C1-unit interconversion, prokaryotes (module M00140, partly present):
(1) Tetrahydrofolate => 5,10-Methylenetetrahydrofolate. 5,10-Methylenetetrahydrofolate + Glycine + H2O <=> Tetrahydrofolate + L-Serine (R00945, EC 2.1.2.1). Catalysed by glycine hydroxymethyltransferase: glyA (PSM_A0700).
(2) 5,10-Methylenetetrahydrofolate <=> 5,10-Methenyltetrahydrofolate. 5,10-Methylenetetrahydrofolate + NADP+ <=> 5,10-Methenyltetrahydrofolate + NADPH (R01220, EC 1.5.1.5). Catalysed by methylenetetrahydrofolate dehydrogenase (NADP+) / methenyltetrahydrofolate cyclohydrolase: folD (PSM_A2126).
(3) 5,10-Methenyltetrahydrofolate <=> 10-Formyltetrahydrofolate. 5,10-Methenyltetrahydrofolate + H2O <=> 10-Formyltetrahydrofolate + H+ (R01655, EC 3.5.4.9). Catalysed by methylenetetrahydrofolate dehydrogenase (NADP+) / methenyltetrahydrofolate cyclohydrolase: folD.
(4) 10-Formyltetrahydrofolate => Tetrahydrofolate. Reaction R00943. No gene is listed for this step.

Further reactions:
  1,4-Dihydroxy-2-naphthoyl-CoA => 1,4-Dihydroxy-2-naphthoate. 1,4-Dihydroxy-2-naphthoyl-CoA + H2O <=> 1,4-Dihydroxy-2-naphthoate + CoA (R07262, EC 3.1.2.28). Catalysed by 1,4-dihydroxy-2-naphthoyl-CoA hydrolase: PSM_A2972.
  Demethylmenaquinol => Menaquinol. Demethylmenaquinol + S-Adenosyl-L-methionine <=> Menaquinol + S-Adenosyl-L-homocysteine (R09736, EC 2.1.1.163). Catalysed by demethylmenaquinone methyltransferase / 2-methoxy-6-polyprenyl-1,4-benzoquinol methylase: ubiE.
  Cob(II)yrinate a,c diamide => Adenosyl cobyrinate a,c diamide. 2 ATP + 2 Cob(II)yrinate a,c diamide + [Reduced NADPH---hemoprotein reductase] <=> 2 Triphosphate + 2 Adenosyl cobyrinate a,c diamide + [Oxidized NADPH---hemoprotein reductase] (R12184, EC 2.5.1.17). Catalysed by cob(I)alamin adenosyltransferase: btuR (PSM_A2543).
  Adenosyl cobyrinate a,c diamide => Adenosyl cobyrinate hexaamide. Adenosyl cobyrinate a,c diamide + 4 L-Glutamine + 4 ATP + 4 H2O <=> Adenosyl cobyrinate hexaamide + 4 L-Glutamate + 4 Orthophosphate + 4 ADP (R05225, EC 6.3.5.10). Catalysed by adenosylcobyric acid synthase: cobQ (PSM_A2544).
  Adenosyl cobyrinate hexaamide => Adenosyl cobinamide. ATP + Adenosyl cobyrinate hexaamide + (R)-1-Aminopropan-2-ol <=> ADP + Orthophosphate + Adenosyl cobinamide (R07302, EC 6.3.1.10). Catalysed by adenosylcobinamide-phosphate synthase: PSM_A0592.
  Adenosyl cobyrinate hexaamide => Adenosyl cobinamide phosphate. Adenosyl cobyrinate hexaamide + D-1-Aminopropan-2-ol O-phosphate + ATP <=> Adenosyl cobinamide phosphate + ADP + Orthophosphate (R06529, EC 6.3.1.10). Catalysed by adenosylcobinamide-phosphate synthase: PSM_A0592.
  Coproporphyrin III => Fe-coproporphyrin III. Fe-coproporphyrin III + 2 H+ <=> Coproporphyrin III + Fe2+ (R11329, EC 4.99.1.9). Catalysed by protoporphyrin/coproporphyrin ferrochelatase: PSM_B0117.
  3-Hydroxy-L-kynurenine => 3-Hydroxyanthranilate. 3-Hydroxy-L-kynurenine + H2O <=> 3-Hydroxyanthranilate + L-Alanine (R02668, EC 3.7.1.3). Catalysed by kynureninase: PSM_A0057, PSM_A0569.
  D-Glucose 1-phosphate => UDP-glucose. UTP + D-Glucose 1-phosphate <=> Diphosphate + UDP-glucose (R00289, EC 2.7.7.9). Catalysed by UTP--glucose-1-phosphate uridylyltransferase: PSM_A0461, PSM_A1265, galU (PSM_A2317).
  Thiamin monophosphate => Thiamine. Thiamin monophosphate + H2O <=> Thiamine + Orthophosphate (R02135, EC 3.1.3.1). Catalysed by alkaline phosphatase: PSM_A3085, PSM_A3086, PSM_B0581.
  8-Amino-7-(carboxyamino)nonanoate => Dethiobiotin. 8-Amino-7-(carboxyamino)nonanoate + ATP <=> Dethiobiotin + ADP + Orthophosphate (R12934, EC 6.3.3.3). Catalysed by dethiobiotin synthetase: bioD.
  Chorismate => 4-Amino-4-deoxychorismate. Chorismate + L-Glutamine <=> 4-Amino-4-deoxychorismate + L-Glutamate (R01716, EC 2.6.1.85). Catalysed by para-aminobenzoate synthetase component II: pabA (PSM_A0210); para-aminobenzoate synthetase component I: pabB (PSM_A1860).
  4-Amino-4-deoxychorismate => 4-Aminobenzoate. 4-Amino-4-deoxychorismate <=> 4-Aminobenzoate + Pyruvate (R05553, EC 4.1.3.38). Catalysed by 4-amino-4-deoxychorismate lyase: PSM_A1254.
  Phylloquinone => Phylloquinol. Phylloquinone + NADH + H+ <=> Phylloquinol + NAD+ (R03816, EC 1.6.5.2). Catalysed by NAD(P)H dehydrogenase (quinone): PSM_A1166, PSM_A1895.
  Heme => Heme O. Heme + H2O + trans,trans-Farnesyl diphosphate <=> Heme O + Diphosphate (R07411, EC 2.5.1.141). Catalysed by heme o synthase: cyoE (PSM_A0860), PSM_A2961.
  Heme O => Heme A. Heme O + H2O + 2 Acceptor <=> Heme A + 2 Reduced acceptor (R07412, EC 1.17.99.9). Catalysed by heme a synthase: PSM_A2962.
  GTP => 7,8-Dihydroneopterin 3'-triphosphate. GTP + H2O <=> 7,8-Dihydroneopterin 3'-triphosphate + Formate (R00424, EC 3.5.4.16). Catalysed by GTP cyclohydrolase IA: folE; GTP cyclohydrolase IB: PSM_A0595.
  4-Methyl-5-(2-phosphooxyethyl)thiazole + 4-Amino-5-hydroxymethyl-2-methylpyrimidine diphosphate => Thiamin monophosphate. 4-Amino-5-hydroxymethyl-2-methylpyrimidine diphosphate + 4-Methyl-5-(2-phosphooxyethyl)thiazole <=> Diphosphate + Thiamin monophosphate (R03223, EC 2.5.1.3). Catalysed by hydroxymethylpyrimidine kinase / phosphomethylpyrimidine kinase / thiamine-phosphate diphosphorylase: thiDE.
  Menaquinone => Menaquinol. Menaquinone + H+ + NADH <=> Menaquinol + NAD+ (R02964, EC 1.6.5.2). Catalysed by NAD(P)H dehydrogenase (quinone): PSM_A1166, PSM_A1895.
  NAD+ => NADP+. ATP + NAD+ <=> ADP + NADP+ (R00104, EC 2.7.1.23). Catalysed by NAD+ kinase: nadK (PSM_A1797).
  Dihydrofolate <=> Folate. Dihydrofolate + NAD+ <=> Folate + NADH + H+ (R02235, EC 1.5.1.3). Catalysed by dihydrofolate reductase: folA.
  Folate => Tetrahydrofolate. Tetrahydrofolate + 2 NAD+ <=> Folate + 2 NADH + 2 H+ (R00937, EC 1.5.1.3). Catalysed by dihydrofolate reductase: folA.
  Tetrahydrofolate <=> THF-L-glutamate. ATP + Tetrahydrofolate + L-Glutamate <=> ADP + Orthophosphate + THF-L-glutamate (R00942, EC 6.3.2.17). Catalysed by dihydrofolate synthase / folylpolyglutamate synthase: folC.
  Folate => Tetrahydrofolate. Tetrahydrofolate + 2 NADP+ <=> Folate + 2 NADPH + 2 H+ (R00940, EC 1.5.1.3). Catalysed by dihydrofolate reductase: folA.
  Dihydrofolate <=> Folate. Dihydrofolate + NADP+ <=> Folate + NADPH + H+ (R02236, EC 1.5.1.3). Catalysed by dihydrofolate reductase: folA.
  4-Amino-5-hydroxymethyl-2-methylpyrimidine => 4-Amino-2-methyl-5-(phosphooxymethyl)pyrimidine. ATP + 4-Amino-5-hydroxymethyl-2-methylpyrimidine <=> ADP + 4-Amino-2-methyl-5-(phosphooxymethyl)pyrimidine (R03471, EC 2.7.1.49). Catalysed by hydroxymethylpyrimidine kinase / phosphomethylpyrimidine kinase / thiamine-phosphate diphosphorylase: thiDE.
  Enzyme N6-(dihydrolipoyl)lysine <=> Enzyme N6-(lipoyl)lysine. Enzyme N6-(dihydrolipoyl)lysine + NAD+ <=> Enzyme N6-(lipoyl)lysine + NADH + H+ (R07618, EC 1.8.1.4). Catalysed by dihydrolipoyl dehydrogenase: PSM_A2304, lpd (PSM_A2702).
  L-Methionine => S-Adenosyl-L-methionine. Orthophosphate + Diphosphate + S-Adenosyl-L-methionine <=> ATP + L-Methionine + H2O (R00177, EC 2.5.1.6). Catalysed by S-adenosylmethionine synthetase: metK (PSM_A2393).
  Cob(I)alamin => Cobamide coenzyme. ATP + Cob(I)alamin <=> Triphosphate + Cobamide coenzyme (R01492, EC 2.5.1.17). Catalysed by cob(I)alamin adenosyltransferase: btuR.
  3-(4-Hydroxyphenyl)pyruvate => Homogentisate. 3-(4-Hydroxyphenyl)pyruvate + Oxygen <=> Homogentisate + CO2 (R02521, EC 1.13.11.27). Catalysed by 4-hydroxyphenylpyruvate dioxygenase: melA (PSM_A0972).
  L-Cysteine => [Enzyme]-S-sulfanylcysteine. [Enzyme]-cysteine + L-Cysteine <=> [Enzyme]-S-sulfanylcysteine + L-Alanine (R07460, EC 2.8.1.7). Catalysed by cysteine desulfurase: iscS (PSM_A0425), PSM_A1889.
  7,8-Dihydrobiopterin => Tetrahydrobiopterin. Tetrahydrobiopterin + NADP+ <=> 7,8-Dihydrobiopterin + NADPH + H+ (R11765, EC 1.5.1.3). Catalysed by dihydrofolate reductase: folA.
  THF-polyglutamate <=> THF-polyglutamate. ATP + THF-polyglutamate(n) + L-Glutamate <=> ADP + Orthophosphate + THF-polyglutamate(n+1) (R04241, EC 6.3.2.17). Catalysed by dihydrofolate synthase / folylpolyglutamate synthase: folC.

Modules complete in this genome:
  Riboflavin biosynthesis, plants and bacteria, GTP => riboflavin/FMN/FAD (M00125)
  Tetrahydrofolate biosynthesis, GTP => THF (M00126)
  Adenine ribonucleotide biosynthesis, IMP => ADP,ATP (M00049)
  Pyrimidine ribonucleotide biosynthesis, UMP => UDP/UTP,CDP/CTP (M00052)
  NAD biosynthesis, aspartate => quinolinate => NAD (M00115)
  Ubiquinone biosynthesis, prokaryotes, chorismate (+ polyprenyl-PP) => ubiquinol (M00117)
  Glutathione biosynthesis, glutamate => glutathione (M00118)
  Coenzyme A biosynthesis, pantothenate => CoA (M00120)
  Heme biosynthesis, plants and bacteria, glutamate => heme (M00121)
  Biotin biosynthesis, pimeloyl-ACP/CoA => biotin (M00123)
  Pyridoxal phosphate biosynthesis, erythrose-4P => pyridoxal-P (M00124)
  Siroheme biosynthesis, glutamyl-tRNA => siroheme (M00846)
  Lipoic acid biosynthesis, plants and bacteria, octanoyl-ACP => dihydrolipoyl-E2/H (M00881)
